Reactions with no subsystem in Faecalibacterium prausnitzii L2-6
Subsystem of AGORA 1.03 Faecalibacterium prausnitzii L2-6, a genome-scale metabolic model of Faecalibacterium prausnitzii L2-6. It holds 7 reactions and 15 genes.

- ADP [cytosol] + 4 H+ [extracellular space] + phosphate [cytosol] => ATP [cytosol] + H2O [cytosol] + 3 H+ [cytosol]. ATP synthase (four protons for one ATP), encoded by (718252.3.peg.1909 and 718252.3.peg.2146 and 718252.3.peg.2147 and 718252.3.peg.2148 and 718252.3.peg.2149 and 718252.3.peg.2150 and 718252.3.peg.2151) or (718252.3.peg.2803 and 718252.3.peg.2804 and 718252.3.peg.2805 and 718252.3.peg.2806 and 718252.3.peg.2807 and 718252.3.peg.2808 and 718252.3.peg.2809 and 718252.3.peg.2810).
- 2 L-cysteine + Riboflavin <=> L-cystine + Reduced riboflavin in the extracellular space. Extracellular electron shuttle, riboflavin to cysteine, F. prausnitzii specific, no gene assigned.
- 2 Reduced glutathione + Riboflavin <=> Oxidized glutathione + Reduced riboflavin in the extracellular space. Extracellular electron shuttle, riboflavin to glutathione, F. prausnitzii specific, no gene assigned.
- 4 L-cysteine + O2 => 2 L-cystine + 2 H2O in the extracellular space. Extracellular electron shuttle, cysteine to oxygen, F. prausnitzii specific, no gene assigned.
- 4 Reduced glutathione + O2 => 2 Oxidized glutathione + 2 H2O in the extracellular space. Extracellular electron shuttle, glutathione to oxygen, F. prausnitzii specific, no gene assigned.
- H+ [cytosol] + NADH [cytosol] + Riboflavin [extracellular space] => NAD+ [cytosol] + Reduced riboflavin [extracellular space]. flavin reductase (NAD), extracellular, no gene assigned.
- 0.0078094 acyl carrier protein + 0.092476 Peptidoglycan polymer (n subunits) + 0.50006 L-alanine + 0.0078094 S-Adenosyl-L-methionine + 0.28827 L-argininium(1+) + 0.23468 L-asparagine + 0.23468 L-aspartate(1-) + 40.1701 ATP + 0.0078094 calcium(2+) + 0.0078094 Chloride + 0.0078094 CoA + 0.0078094 Co2+ + 0.12988 CTP + 0.0078094 Cu2+ + 0.08898 L-cysteine + 0.011747 dATP + 0.011747 dCTP + 0.011747 dGTP + DNA replication + 0.011747 dTTP + 0.0078094 FAD + 0.0078094 Fe2+ + 0.0078094 Fe3+ + 0.25601 L-glutamine + 0.25601 L-glutamate(1-) + 0.5958 Glycine + 0.2091 GTP + 34.7965 H2O + 0.092623 L-histidine + 0.28255 L-isoleucine + 0.0078094 potassium + 0.43866 L-leucine + 0.33355 L-lysinium(1+) + 0.14934 L-methionine + 0.0078094 magnesium + 0.0078094 Mn2+ + 0.0078094 NAD+ + 0.0078094 NADP+ + 0.18056 L-phenylalanine + 0.21543 L-proline + Protein biosynthesis + 0.0078094 Pyridoxal 5-phosphate + 0.0078094 Riboflavin + RNA transcription + 0.2097 L-serine + 0.0078094 sulfate + 0.24665 L-threonine + 0.055157 L-tryptophan + 0.13425 L-tyrosine + 0.092476 Undecaprenyl diphosphate + 0.14027 UTP + 0.4116 L-valine + 0.0078094 Zinc => 0.092476 Peptidoglycan polymer (n-1 subunits) + 40 ADP + 0.0078094 apoprotein + Produced biomass + 40 H+ + 39.9922 phosphate + 0.6024 Diphosphate in the cytosol. biomass525, no gene assigned.